One subsystem of KBase model GCF_900011245.1, a genome-scale metabolic model of Bradyrhizobium sp.: 15 reactions and 13 genes.
The model file names no subsystems; reactions are grouped by the subsystem or pathway that their identifiers have in BiGG, VMH, KEGG or MetaCyc, so a group may be only a fragment of its pathway.

- 2-Oxoglutarate + L-Tyrosine ⇌ L-Glutamate + p-hydroxyphenylpyruvate in the cytosol. L-Tyrosine:2-oxoglutarate aminotransferase (EC 2.6.1.1, 2.6.1.5, 2.6.1.57), encoded by (BN2626_RS14240 and BN2626_RS06185 and BN2626_RS06025 and BN2626_RS03390) or (BN2626_RS25940 and BN2626_RS15795).
- O2 + p-hydroxyphenylpyruvate ⇌ CO2 + Homogentisate in the cytosol. 4-Hydroxyphenylpyruvate:oxygen oxidoreductase (hydroxylating,decarboxylating) (EC 1.13.11.27), encoded by BN2626_RS02490.
- SHCHC → H2O + Succinylbenzoate in the cytosol. (1R,6R)-6-hydroxy-2-succinylcyclohexa-2,4-diene-1-carboxylate hydrolyase (2-succinylbenzoate-forming) (EC 4.2.1.113), encoded by BN2626_RS15235.
- ATP + CoA + Succinylbenzoate → PPi + AMP + H+ + Succinylbenzoyl-CoA in the cytosol. O-Succinylbenzoate:CoA ligase (AMP-forming) (EC 6.2.1.26), no gene assigned.
- Succinylbenzoyl-CoA → CoA + 1-4-Dihydroxy-2-naphthoate in the cytosol. O-Succinylbenzoyl-CoA 1,4-dihydroxy-2-naphthoate-lyase (EC 4.1.3.36), no gene assigned.
- S-Adenosyl-L-methionine + 2-Octaprenyl-6-methoxy-1,4-benzoquinone → S-Adenosyl-homocysteine + H+ + 2-Octaprenyl-3-methyl-6-methoxy-1,4-benzoquinone in the cytosol. rxn03397_c0 (EC 2.1.1.201), no gene assigned.
- S-Adenosyl-L-methionine + 2-Octaprenyl-3-methyl-5-hydroxy-6-methoxy-1,4-benzoquinone ⇌ S-Adenosyl-homocysteine + H+ + Ubiquinone-8 in the cytosol. 3-demethylubiquinone-9 3-o-methyltransferase (EC 2.1.1.64), encoded by BN2626_RS02785.
- S-Adenosyl-L-methionine + 2-Octaprenyl-6-hydroxyphenol ⇌ S-Adenosyl-homocysteine + H+ + 2-Octaprenyl-6-methoxyphenol in the cytosol. S-adenosyl-L-methionine:3-(all-trans-octaprenyl)benzene-1,2-diol 2-O-methyltransferase (EC 2.1.1.222), encoded by BN2626_RS02785.
- NADPH + O2 + H+ + 2-Octaprenyl-3-methyl-6-methoxy-1,4-benzoquinone → H2O + NADP + 2-Octaprenyl-3-methyl-5-hydroxy-6-methoxy-1,4-benzoquinone in the cytosol. 2-Octaprenyl-3-methyl-6-methoxy-1,4-benzoquinone ,NADPH2:oxygen oxidoreductase (EC 1.14.13.-), encoded by BN2626_RS01170 and BN2626_RS30235.
- Chorismate → Isochorismate in the cytosol. Chorismate hydroxymutase (EC 5.4.4.2, 5.4.99.6), no gene assigned.
- Chorismate → Pyruvate + 4-Hydroxybenzoate in the cytosol. chorismate pyruvate-lyase (4-hydroxybenzoate-forming) (EC 4.1.3.40), no gene assigned.
- 4-Hydroxybenzoate + Solanesyl diphosphate ⇌ PPi + H+ + Nonaprenyl-4-hydroxybenzoate in the cytosol. solanesyl-diphosphate:4-hydroxybenzoate nonaprenyltransferase (EC 2.5.1.39), encoded by BN2626_RS14745.
- 4-Hydroxybenzoate + Farnesylfarnesylgeraniol → PPi + H+ + 3-Octaprenyl-4-hydroxybenzoate in the cytosol. all-trans-octaprenyl-diphosphate:4-hydroxybenzoate 3-octaprenyltransferase (EC 2.5.1.-, 2.5.1.39), encoded by BN2626_RS14745.
- H+ + 3-Octaprenyl-4-hydroxybenzoate → CO2 + 2-Octaprenylphenol in the cytosol. 3-octaprenyl-4-hydroxybenzoate carboxy-lyase (EC 4.1.1.-), no gene assigned.
- NADPH + O2 + H+ + 2-Octaprenylphenol → H2O + NADP + 2-Octaprenyl-6-hydroxyphenol in the cytosol. rxn03394 (EC 1.14.13.-), encoded by BN2626_RS00385.

Genes: BN2626_RS02785, BN2626_RS14745, BN2626_RS14240, BN2626_RS06185, BN2626_RS06025, BN2626_RS03390, BN2626_RS25940, BN2626_RS15795, BN2626_RS01170, BN2626_RS30235, BN2626_RS02490, BN2626_RS00385, BN2626_RS15235

Subsystem: Ubiquinone and other terpenoid-quinone biosynthesis